De Novo Triacylglycerol Biosynthesis TG(i-22:0/i-12:0/14:0) (SMP0042104, PW043008)

Organism: Homo sapiens
Category: Metabolic

Description
A triglyceride (TG, triacylglycerol, TAG, or triacylglyceride) is an ester derived from glycerol and three fatty acids. Triglycerides are the main constituents of body fat in humans and other animals, as well as vegetable fat. They are also present in the blood to enable the bidirectional transference of adipose fat and blood glucose from the liver, and are a major component of human skin oils. (Wikipedia) De novo biosynthesis of triglycerides is also known as the phosphatidic acid pathway, and it is mainly associated with the liver and adipose tissue. All membrane-localized enzymes are coloured dark green in the image. First, dihydroxyacetone phosphate (or glycerone phosphate) from glycolysis is used by the cytosolic enzyme glycerol-3-phosphate dehydrogenase [NAD(+)] to synthesize sn-glycerol 3-phosphate. Second, the mitochondrial outer membrane enzyme glycerol-3-phosphate acyltransferase esterifies an acyl-group to the sn-1 position of sn-glycerol 3-phosphate to form 1-acyl-sn-glycerol 3-phosphate (lysophosphatidic acid or LPA). The next three steps are localized to the endoplasmic reticulum membrane. The enzyme 1-acyl-sn-glycerol-3-phosphate acyltransferase converts LPA into phosphatidic acid (1,2-diacyl-sn-glycerol 3-phosphate) by esterifying an acyl-group to the sn-2 position of the glycerol backbone. Next, magnesium-dependent phosphatidate phosphatase catalyzes the conversion of phosphatidic acid into diacylglycerol. Last, the enzyme diacylglycerol O-acyltransferase synthesizes triacylglycerol from diacylglycerol and a fatty acyl-CoA.

Proteins
Glycerol-3-phosphate acyltransferase 1, mitochondrial (GPAM, Q9HCL2); Glycerol-3-phosphate dehydrogenase [NAD(+)], cytoplasmic (GPD1, P21695); 1-acyl-sn-glycerol-3-phosphate acyltransferase alpha (AGPAT1, Q99943); Diacylglycerol O-acyltransferase 1 (DGAT1, O75907); Phosphatidate phosphatase LPIN1 (LPIN1, Q14693)

Metabolites
Coenzyme A; DG(i-22:0/i-12:0/0:0); Dihydroxyacetone phosphate; Glycerol 3-phosphate; Hydrogen Ion; Isodocosanoyl-CoA; Isododecanoyl-CoA; LPA(i-22:0/0:0); NAD; NADH; PA(i-22:0/i-12:0); Phosphate; TG(i-22:0/i-12:0/14:0); Tetradecanoyl-CoA; Water

Reactions and transport
1. NADH + Dihydroxyacetone phosphate + Hydrogen Ion => NAD + Glycerol 3-phosphate; catalyst: Glycerol-3-phosphate dehydrogenase [NAD(+)], cytoplasmic (GPD1)
2. Isodocosanoyl-CoA + Glycerol 3-phosphate => Coenzyme A + LPA(i-22:0/0:0); catalyst: Glycerol-3-phosphate acyltransferase 1, mitochondrial (GPAM)
3. LPA(i-22:0/0:0) + Isododecanoyl-CoA => Coenzyme A + PA(i-22:0/i-12:0); catalyst: 1-acyl-sn-glycerol-3-phosphate acyltransferase alpha (AGPAT1)
4. Water + PA(i-22:0/i-12:0) => DG(i-22:0/i-12:0/0:0) + Phosphate; catalyst: Phosphatidate phosphatase LPIN1 (LPIN1)
5. DG(i-22:0/i-12:0/0:0) + Tetradecanoyl-CoA => Coenzyme A + TG(i-22:0/i-12:0/14:0); catalyst: Diacylglycerol O-acyltransferase 1 (DGAT1)

Linked pathways
Glycolysis via Dihydroxyacetone phosphate

References
PMID 18238778, PMID 21873652, PMID 16214399, PMID 8944226, PMID 24549054, PMID 7772607, PMID 14702039, PMID 17974005